Fusobacterium nucleatum subsp. nucleatum ATCC 25586 SEED model (ModelSEED/ProjectNotebooks): Heme and Siroheme Biosynthesis
Organism: Fusobacterium nucleatum subsp. nucleatum ATCC 25586
8 reactions and 6 genes.

- 2 5-Aminolevulinate => 2 H2O + H+ + Porphobilinogen in the cytosol. 5-Aminolevulinate hydro-lyase(adding 5-aminolevulinate and (EC 4.2.1.24), encoded by peg.1036.
- H2O + 4 Porphobilinogen => 4 NH3 + Hydroxymethylbilane in the cytosol. Porphobilinogen ammonia-lyase (polymerizing) (EC 2.5.1.61), encoded by peg.1221.
- Hydroxymethylbilane <=> H2O + UroporphyrinogenIII in the cytosol. Hydroxymethylbilane hydro-lyase(cyclizing) (EC 4.2.1.75), encoded by peg.1220.
- 2 S-Adenosyl-L-methionine + UroporphyrinogenIII <=> 2 S-Adenosyl-homocysteine + 2 H+ + Precorrin 2 in the cytosol. S-Adenosyl-L-methionine:uroporphyrin-III C-methyltransferase (EC 2.1.1.107), encoded by peg.1220.
- NAD + Precorrin 2 <=> NADH + H+ + Sirohydrochlorin in the cytosol. S-Adenosyl-L-methionine:uroporphyrin-III C-methyltransferase (EC 1.3.1.76), encoded by (peg.1115) or (peg.1220).
- 2 H+ + Siroheme <=> Sirohydrochlorin + Fe2+ in the cytosol. S-Adenosyl-L-methionine:uroporphyrin-III C-methyltransferase (EC 4.99.1.4), encoded by peg.1115.
- NADPH + H+ + L-Glutamyl-tRNA-Glu <=> NADP + L-Glutamate1-semialdehyde + tRNA-Glu in the cytosol. L-glutamate-semialdehyde: NADP+ (EC 1.2.1.70), encoded by peg.1222.
- 5-Aminolevulinate <=> L-Glutamate1-semialdehyde in the cytosol. (S)-4-Amino-5-oxopentanoate 4,5-aminomutase (EC 5.4.3.8), encoded by peg.1116.